One subsystem of MAG4 (Sahak212/metabolic_models), a genome-scale metabolic model of an organism or community that the file does not name: 3 reactions and 1 gene.

1. S-Adenosyl-L-methionine:uroporphyrin-III C-methyltransferase, EC 2.1.1.107
   2 S-Adenosyl-L-methionine + UroporphyrinogenIII ⇌ H+ + 2 S-Adenosyl-homocysteine + Precorrin 2  (cytosol)
   Genes: contig_3_85037_83541

2. S-adenosyl-L-methionine:uroporphyrinogen-III C-methyltransferase, EC 2.1.1.107
   S-Adenosyl-L-methionine + UroporphyrinogenIII ⇌ H+ + S-Adenosyl-homocysteine + Precorrin 1  (cytosol)
   Genes: contig_3_85037_83541

3. S-adenosyl-L-methionine:precorrin-1 C-methyltransferase, EC 2.1.1.107
   S-Adenosyl-L-methionine + Precorrin 1 ⇌ S-Adenosyl-homocysteine + Precorrin 2  (cytosol)
   Genes: contig_3_85037_83541

Subsystem: factor 430 biosynthesis